iMM904 (lolmomarchal/BMI_206_project): Oxidative Phosphorylation
Organism: Saccharomyces cerevisiae S288C
19 reactions and 75 genes.

reaction | equation | compartment | EC | gene rule | PMID
fumarase | fumarate(2-) + water <-> (S)-malate(2-) | cytosol | 4.2.1.2 | FUM1 | -
malate dehydrogenase | (S)-malate(2-) + NAD(1-) <-> hydron + NADH(2-) + oxaloacetate(2-) | cytosol | 1.1.1.37 | MDH2 | -
ATP synthase Golgi Apparatus | 3 hydron [cytosol] + ADP(3-) [Golgi apparatus] + hydrogenphosphate [Golgi apparatus] -> ATP(4-) [Golgi apparatus] + 2 hydron [Golgi apparatus] + water [Golgi apparatus] | several | 3.6.3.14 | VMA2 and VMA1 and VMA3 and VMA8 and VMA7 and VMA16 and VMA10 and VMA5 and VMA6 and STV1 and VMA4 and VMA11 and VMA13 | -
ATP synthase mitochondrial | 3 hydron [cytosol] + ADP(3-) [mitochondrion] + hydrogenphosphate [mitochondrion] -> ATP(4-) [mitochondrion] + 2 hydron [mitochondrion] + water [mitochondrion] | several | 3.6.3.14 | (ATP8 and ATP6 and OLI1 and ATP1 and ATP3 and ATP16 and INH1 and ATP5 and ATP17 and ATP2 and ATP7 and ATP14 and ATP18 and ATP4 and ATP15) or (ATP8 and ATP6 and OLI1 and ATP1 and ATP3 and ATP16 and INH1 and ATP5 and TIM11 and ATP17 and ATP2 and ATP7 and ATP14 and ATP18 and ATP19 and ATP4 and ATP15 and ATP20) | -
cytochrome c oxidase mitochondrial | 4 Ferrocytochrome c C42H53FeN8O6S2 [mitochondrion] + 6 hydron [mitochondrion] + dioxygen [mitochondrion] -> 6 hydron [cytosol] + 4 Ferricytochrome c C42H52FeN8O6S2 [mitochondrion] + 2 water [mitochondrion] | several | 1.9.3.1 | (COX1 and COX2 and COX3 and COX9 and COX4 and COX13 and COX6 and COX12 and COX8 and COX7 and COX5A and CYC7) or (COX1 and COX2 and COX3 and COX9 and COX4 and COX13 and COX6 and COX12 and COX8 and COX7 and COX5A and CYC1) or (COX1 and COX2 and COX3 and COX9 and COX4 and COX13 and COX6 and COX5B and COX12 and COX8 and COX7 and CYC1) or (COX1 and COX2 and COX3 and COX9 and COX4 and COX13 and COX6 and COX5B and COX12 and COX8 and COX7 and CYC7) | -
ubiquinol 6 cytochrome c reductase | 2 Ferricytochrome c C42H52FeN8O6S2 [mitochondrion] + 1.5 hydron [mitochondrion] + ubiquinol-6 [mitochondrion] -> 1.5 hydron [cytosol] + 2 Ferrocytochrome c C42H53FeN8O6S2 [mitochondrion] + ubiquinone-6 [mitochondrion] | several | 1.10.2.2 | (COB and COR1 and QCR7 and RIP1 and QCR6 and QCR9 and QCR10 and QCR8 and CYT1 and QCR2 and CYC7) or (COB and COR1 and QCR7 and RIP1 and QCR6 and QCR9 and QCR10 and QCR8 and CYT1 and QCR2 and CYC1) | -
Cytochrome c peroxidase mitochondrial | 2 Ferrocytochrome c C42H53FeN8O6S2 + hydrogen peroxide -> 2 Ferricytochrome c C42H52FeN8O6S2 + 2 water | mitochondrion | - | (CCP1 and CYC1) or (CCP1 and CYC7) | -
ATP synthase vacuole | 3 hydron [cytosol] + ADP(3-) [vacuole] + hydrogenphosphate [vacuole] -> ATP(4-) [vacuole] + 2 hydron [vacuole] + water [vacuole] | several | 3.6.3.14 | VMA2 and VMA1 and VMA3 and VMA8 and VMA7 and VMA16 and VMA10 and VMA5 and VMA6 and VPH1 and VMA4 and VMA11 and VMA13 | -
formate dehydrogenase cytosolicmitochondrial | formate [cytosol] + hydron [cytosol] + ubiquinone-6 [mitochondrion] -> carbon dioxide [cytosol] + ubiquinol-6 [mitochondrion] | several | 1.2.2.1 | - | -
NADH dehydrogenase cytosolicmitochondrial | hydron [cytosol] + NADH(2-) [cytosol] + ubiquinone-6 [mitochondrion] -> NAD(1-) [cytosol] + ubiquinol-6 [mitochondrion] | several | 1.6.99.3 | NDE1 or NDE2 | -
malate dehydrogenase mitochondrial | (S)-malate(2-) + NAD(1-) <-> hydron + NADH(2-) + oxaloacetate(2-) | mitochondrion | 1.1.1.37 | MDH1 | -
NADH dehydrogenase mitochondrial | hydron + NADH(2-) + ubiquinone-6 -> NAD(1-) + ubiquinol-6 | mitochondrion | 1.6.99.3 | NDI1 or ACP1 | -
malate dehydrogenase peroxisomal | (S)-malate(2-) + NAD(1-) <-> hydron + NADH(2-) + oxaloacetate(2-) | peroxisome | 1.1.1.37 | MDH3 | -
inorganic diphosphatase | water + diphosphate(3-) -> hydron + 2 hydrogenphosphate | cytosol | 3.6.1.1 | IPP1 | -
inorganic diphosphatase | water + diphosphate(3-) -> hydron + 2 hydrogenphosphate | mitochondrion | 3.6.1.1 | PPA2 | -
fumarate reductase | FADH2(2-) + fumarate(2-) -> Flavin adenine dinucleotide oxidized + succinate(2-) | mitochondrion | 1.3.99.1 | OSM1 | -
fumarate reductase | Flavin adenine dinucleotide oxidized + succinate(2-) <-> FADH2(2-) + fumarate(2-) | mitochondrion | 1.3.99.1 | (SDH3 and SDH1 and SDH2 and SHH4) or (SDH4 and SDH1 and SDH2 and SHH3) or (SDH4 and SDH9 and SDH3 and SDH2) or (SDH4 and SDH3 and SDH1 and SDH2) | -
succinate dehydrogenase ubiquinone 6 mitochondrial | FADH2(2-) + ubiquinone-6 <-> Flavin adenine dinucleotide oxidized + ubiquinol-6 | mitochondrion | 1.3.5.1 | (SDH4 and SDH3 and SDH1 and SDH2) or (SDH3 and SDH1 and SDH2 and SHH4) or (SDH4 and SDH1 and SDH2 and SHH3) or (SDH4 and SDH9 and SDH3 and SDH2) | -
fumarase mitochondrial | fumarate(2-) + water <-> (S)-malate(2-) | mitochondrion | 4.2.1.2 | FUM1 | -